One subsystem of AGORA2 Streptococcus pneumoniae 5652 06, a genome-scale metabolic model of Streptococcus pneumoniae 5652 06, version 2.01: 52 reactions and 20 genes.

reaction | equation | compartment | EC | gene rule | PMID
CDP-glycerol polyglycerophosphate glycerophosphotransferase | N-Acetyl-beta-D-mannosaminyl-1,4-N-acetyl-D- glucosaminyldiphosphoundecaprenol + 45 CDPglycerol ⇌ 45 CMP + 45 H+ + Prenol-45n teichoic acid | cytosol | - | - | -
D-alanine-polyphosphoribitol ligase | 45 D-alanine + 45 ATP + Prenol-45n teichoic acid → 45 AMP + 45 H2O + 45 Diphosphate + Prenol-45n teichoic acid-alanine substituted | cytosol | - | CN29_RS13220 and CN29_RS13225 and CN29_RS13230 and CN29_RS13215 | -
Teichoic acid D-alanine substituted export | Peptidoglycan polymer (n-1 subunits) + Prenol-45n teichoic acid-alanine substituted ⇌ glycerol teichoic acid (n=45), linked, D-ala substituted + Undecaprenyl phosphate | cytosol | - | - | -
UDP-N-acetylglucosamine:undecaprenylphosphate N-acetylglucosamine -1-phosphate transferase | UDP-N-acetyl-alpha-D-glucosamine(2-) + Undecaprenyl phosphate → UMP + Undecaprenyl diphospho N-acetyl-glucosamine | cytosol | 2.7.8.33 | - | -
Minor teichoic acid synthesis (n=30) | H2O + 30 UDP-N-acetyl-D-galactosamine(2-) + 30 UDPglucose ⇌ minor teichoic acid (acetylgalactosamine glucose phosphate, n=30) + 30 UDP + 30 UMP | cytosol | - | - | -
phospho-N-acetylmuramoyl-pentapeptide-transferase (gamma-glutamate) | UDP-N-acetylmuramoyl-L-alanyl-gamma-D-glutamyl-L-lysyl-D-alanyl-D-alanine + Undecaprenyl phosphate → Undecaprenyl-diphospho-N-acetylmuramoyl-L-alanyl-gamma-D-glutamyl-L-lysyl-D-alanyl-D-alanine + UMP | cytosol | 2.7.8.13 | CN29_RS04815 | -
UDP-N-acetylglucosamine-N-acetylmuramyl-(pentapeptide)pyrophosphoryl-undecaprenol N-acetylglucosamine transferase | Undecaprenyl-diphospho-N-acetylmuramoyl-L-alanyl-gamma-D-glutamyl-L-lysyl-D-alanyl-D-alanine + UDP-N-acetyl-alpha-D-glucosamine(2-) → H+ + Undecaprenyl-diphospho-N-acetylmuramoyl-(N-acetylglucosamine)-L-alanyl-gamma-D-glutamyl-L-lysyl-D-alanyl-D-alanine + UDP | cytosol | 2.4.1.227 | CN29_RS06290 | -
glutamine synthetase (uaaGgla) | ATP + Ammonium + Undecaprenyl-diphospho-N-acetylmuramoyl-(N-acetylglucosamine)-L-alanyl-gamma-D-glutamyl-L-lysyl-D-alanyl-D-alanine → ADP + H+ + phosphate + Undecaprenyl-diphospho-N-acetylmuramoyl-(N-acetylglucosamine)-L-alanyl-D-isoglutaminyl-L-lysyl-D-alanyl-D-alanine | cytosol | 6.3.1.2 | CN29_RS05490 | -
phospho-N-acetylmuramoyl-pentapeptide-transferase (meso-2,6-diaminopimelate) | Undecaprenyl phosphate + UDP-N-acetylmuramoyl-L-alanyl-D-glutamyl-meso-2,6-diaminopimeloyl-D-alanyl-D-alanine → Undecaprenyl-diphospho-N-acetylmuramoyl-L-alanyl-D-glutamyl-meso-2,6-diaminopimeloyl-D-alanyl-D-alanine + UMP | cytosol | 2.7.8.13 | CN29_RS04815 | -
UDP-N-acetylglucosamine-N-acetylmuramyl-(pentapeptide)pyrophosphoryl-undecaprenol N-acetylglucosamine transferase | UDP-N-acetyl-alpha-D-glucosamine(2-) + Undecaprenyl-diphospho-N-acetylmuramoyl-L-alanyl-D-glutamyl-meso-2,6-diaminopimeloyl-D-alanyl-D-alanine → H+ + Undecaprenyl-diphospho-N-acetylmuramoyl-(N-acetylglucosamine)-L-ala-D-glu-meso-2,6-diaminopimeloyl-D-ala-D-ala + UDP | cytosol | 2.4.1.227 | CN29_RS06290 | -
glutamine synthetase (uaagmda) | ATP + Ammonium + Undecaprenyl-diphospho-N-acetylmuramoyl-(N-acetylglucosamine)-L-ala-D-glu-meso-2,6-diaminopimeloyl-D-ala-D-ala → ADP + H+ + phosphate + Undecaprenyl-diphospho-N-acetylmuramoyl-(N-acetylglucosamine)-L-alanyl-D-glutaminyl-meso-2,6-diaminopimeloyl-D-alanyl-D-alanine | cytosol | 6.3.1.2 | CN29_RS05490 | -
Peptidoglycan subunit synthesis | Peptidoglycan polymer (n-1 subunits) + H+ + Undecaprenyl-diphospho-N-acetylmuramoyl-(N-acetylglucosamine)-L-ala-D-glu-meso-2,6-diaminopimeloyl-D-ala-D-ala → Peptidoglycan polymer (n subunits) + CO2 + Undecaprenyl diphosphate | cytosol | - | CN29_RS12340 or CN29_RS04930 or CN29_RS12830 | -
undecaprenyl-diphosphatase | H2O + Undecaprenyl diphosphate → H+ + phosphate + Undecaprenyl phosphate | cytosol | 3.6.1.27 | CN29_RS05290 | -
Teichoic acid glucose substituted export | Peptidoglycan polymer (n-1 subunits) + Prenol-45n teichoic acid-glucose substituted ⇌ glycerol teichoic acid (n=45), linked, glucose substituted + Undecaprenyl phosphate | cytosol | - | - | -
Teichoic acid unsubstituted export | Peptidoglycan polymer (n-1 subunits) + Prenol-45n teichoic acid ⇌ glycerol teichoic acid (n=45), linked, unsubstituted + Undecaprenyl phosphate | cytosol | - | - | -
Polyglycerol-phosphate alpha-glucosyltransferase | Prenol-45n teichoic acid + 45 UDPglucose ⇌ 45 H+ + Prenol-45n teichoic acid-glucose substituted + 45 UDP | cytosol | - | - | -
glucosamine-1-phosphate N-acetyltransferase | Acetyl-CoA + D-Glucosamine 1-phosphate → N-Acetyl-D-glucosamine 1-phosphate + CoA + H+ | cytosol | 2.3.1.157 | 760871.3.1158_5_4.peg | -
glutamine synthetase (uaaAgld) | ATP + Ammonium + Undecaprenyl-diphospho-N-acetylmuramoyl-(N-acetylglucosamine)-L-alanyl-D-glutamyl-L-lysyl-D-alanyl-D-alanine → ADP + H+ + phosphate + Undecaprenyl-diphospho-N-acetylmuramoyl-(N-acetylglucosamine)-L-alanyl-D-glutaminyl-L-lysyl-D-alanyl-D-alanine | cytosol | 6.3.1.2 | CN29_RS05490 | -
Hexadecanoyl(palmitoyl)-glycerol-3-phosphate O-acyltransferase | Glycerol 3-phosphate + fa6coa,Iso-C16:0 CoA Isohexadecanoyl-CoA ⇌ 1-hexadecanoyl-sn-glycerol 3-phosphate + CoA | cytosol | - | CN29_RS03445 and CN29_RS09320 | -
isoheptadecanoyl-UDP-glucosyltransferase (monoglucosyl) | 1,2-Diisoheptadecanoyl-sn-glycerol + UDPglucose ⇌ H+ + Monoglucosyl-1,2 diisoheptadecanoylglycerol + UDP | cytosol | - | - | -
isoheptadecanoyl-UDP-glucosyltransferase (diglucosyl) | Monoglucosyl-1,2 diisoheptadecanoylglycerol + UDPglucose ⇌ Diglucosyl-1,2 diisoheptadecanoylglycerol + H+ + UDP | cytosol | - | - | -
isoheptadecanoyl-lipoteichoic acid synthesis (n=24), linked, unsubstituted | 24 CDPglycerol + Diglucosyl-1,2 diisoheptadecanoylglycerol ⇌ 24 CMP + 24 H+ + Isoheptadecanoyllipoteichoic acid (n=24), linked, unsubstituted | cytosol | 2.7.8.12 | - | -
Isoheptadecanoyl-lipoteichoic acid synthesis n=24 linked glucose substituted | Isoheptadecanoyllipoteichoic acid (n=24), linked, unsubstituted + 24 UDPglucose ⇌ 24 H+ + Isoheptadecanoyllipoteichoic acid (n=24), linked, glucose substituted + 24 UDP | cytosol | - | - | -
Isoheptadecanoyl-lipoteichoic acid synthesis n=24 unlinked D-alanine substituted | 24 D-alanine + 24 ATP + Isoheptadecanoyllipoteichoic acid (n=24), linked, unsubstituted → 24 AMP + 24 H2O + Isoheptadecanoyllipoteichoic acid (n=24), linked, D-alanine substituted + 24 Diphosphate | cytosol | - | CN29_RS13215 | -
isoheptadecanoyl-lipoteichoic acid synthesis (n=24), linked, N-acetylglucosamine substituted | Isoheptadecanoyllipoteichoic acid (n=24), linked, unsubstituted + 24 UDP-N-acetyl-alpha-D-glucosamine(2-) ⇌ 24 H+ + Isoheptadecanoyllipoteichoic acid (n=24), linked, N-acetyl-D-glucosamine + 24 UDP | cytosol | 2.7.8.- | - | -
phosphoglucosamine mutase | D-Glucosamine 1-phosphate ⇌ D-Glucosamine 6-phosphate | cytosol | 5.4.2.10 | 760871.3.1439_3.peg | -
Stearoyl-glycerol-3-phosphate O-acyltransferase | Glycerol 3-phosphate + Stearoyl-CoA (n-C18:0CoA) → 1-octadecanoyl-sn-glycerol 3-phosphate + CoA | cytosol | - | CN29_RS09320 and CN29_RS03445 | -
Stearoyl-UDP-glucosyltransferase monoglucosyl | 1,2-Diacyl-sn-glycerol (dioctadecanoyl, n-C18:0) + UDPglucose → H+ + Monoglucosyl-1,2 distearoylglycerol + UDP | cytosol | - | - | -
Stearoyl-UDP-glucosyltransferase diglucosyl | Monoglucosyl-1,2 distearoylglycerol + UDPglucose → Diglucosyl-1,2 distearoylglycerol + H+ + UDP | cytosol | - | - | -
stearoyl-lipoteichoic acid synthesis (n=24), linked, unsubstituted | 24 CDPglycerol + Diglucosyl-1,2 distearoylglycerol ⇌ 24 CMP + 24 H+ + Stearoyllipoteichoic acid (n=24), linked, unsubstituted | cytosol | 2.7.8.12 | - | -
Stearoyl-lipoteichoic acsd synthesis n=24 linked glucose substituted | Stearoyllipoteichoic acid (n=24), linked, unsubstituted + 24 UDPglucose ⇌ 24 H+ + Stearoyllipoteichoic acid (n=24), linked, glucose substituted + 24 UDP | cytosol | - | - | -
Stearoyl-lipoteichoic acid synthesis n=24 unlinked D-alanine substituted | 24 D-alanine + 24 ATP + Stearoyllipoteichoic acid (n=24), linked, unsubstituted → 24 AMP + 24 H2O + 24 Diphosphate + Stearoyllipoteichoic acid (n=24), linked, D-alanine substituted | cytosol | - | CN29_RS13215 | -
stearoyl-lipoteichoic acid synthesis (n=24), linked, N-acetylglucosamine substituted | Stearoyllipoteichoic acid (n=24), linked, unsubstituted + 24 UDP-N-acetyl-alpha-D-glucosamine(2-) ⇌ 24 H+ + Stearoyllipoteichoic acid (n=24), linked, N-acetyl-D-glucosamine + 24 UDP | cytosol | 2.7.8.- | - | -
Tetradecanoyl-CoA(myristoyl)-glycerol-3-phosphate O-acyltransferase | Glycerol 3-phosphate + Tetradecanoyl-CoA (n-C14:0CoA) ⇌ 1-tetradecanoyl-sn-glycerol 3-phosphate + CoA | cytosol | - | CN29_RS09320 and CN29_RS03445 | -
DTDP-4-Dehydrorhamnose 3, 5-Epimerase | dTDP-4-dehydro-6-deoxy-alpha-D-glucose(2-) → dTDP-4-dehydro-6-deoxy-L-mannose(2-) | cytosol | 5.1.3.13 | CN29_RS04900 | -
anteisoheptadecanoyl-lipoteichoic acid synthesis (n=24), linked, unsubstituted | 24 CDPglycerol + Diglucosyl-1,2 dianteisoheptadecanoylglycerol ⇌ Anteisoheptadecanoyllipoteichoic acid (n=24), linked, unsubstituted + 24 CMP + 24 H+ | cytosol | 2.7.8.12 | - | -
Anteisoheptadecanoyl-lipoteichoic acid synthesis n=24 linked glucose substituted | Anteisoheptadecanoyllipoteichoic acid (n=24), linked, unsubstituted + 24 UDPglucose ⇌ Anteisoheptadecanoyllipoteichoic acid (n=24), linked, glucose substituted + 24 H+ + 24 UDP | cytosol | - | - | -
Anteisoheptadecanoyl-lipoteichoic acid synthesis n=24 unlinked D-alanine substituted | Anteisoheptadecanoyllipoteichoic acid (n=24), linked, unsubstituted + 24 D-alanine + 24 ATP → Anteisoheptadecanoyllipoteichoic acid (n=24), linked, D-alanine substituted + 24 AMP + 24 H2O + 24 Diphosphate | cytosol | - | CN29_RS13215 | -
anteisoheptadecanoyl-lipoteichoic acid synthesis (n=24), linked, N-acetylglucosamine substituted | Anteisoheptadecanoyllipoteichoic acid (n=24), linked, unsubstituted + 24 UDP-N-acetyl-alpha-D-glucosamine(2-) ⇌ Anteisoheptadecanoyllipoteichoic acid (n=24), linked, N-acetyl-D-glucosamine + 24 H+ + 24 UDP | cytosol | 2.7.8.- | - | -
Myristoyl-lipoteichoic acid synthesis n=24 unlinked D-alanine substituted | 24 D-alanine + 24 ATP + Myristoyllipoteichoic acid (n=24), linked, unsubstituted → 24 AMP + 24 H2O + Myristoyllipoteichoic acid (n=24), linked, D-alanine substituted + 24 Diphosphate | cytosol | - | CN29_RS13215 | -
Palmitoyl-lipoteichoic acid synthesis n=24 unlinked D-alanine substituted | 24 D-alanine + 24 ATP + Palmitoyllipoteichoic acid (n=24), linked, unsubstituted → 24 AMP + 24 H2O + Palmitoyllipoteichoic acid (n=24), linked, D-alanine substituted + 24 Diphosphate | cytosol | - | CN29_RS13215 | -
Anteisopentadecanoyl-lipoteichoic acid synthesis n=24 unlinked D-alanine substituted | Anteisopentadecanoyllipoteichoic acid (n=24), linked, unsubstituted + 24 D-alanine + 24 ATP → Anteisopentadecanoyllipoteichoic acid (n=24), linked, D-alanine substituted + 24 AMP + 24 H2O + 24 Diphosphate | cytosol | - | CN29_RS13215 | -
Isotetradecanoyl-lipoteichoic acid synthesis n=24 unlinked D-alanine substituted | 24 D-alanine + 24 ATP + Isotetradecanoyllipoteichoic acid (n=24), linked, unsubstituted → 24 AMP + 24 H2O + Isotetradecanoyllipoteichoic acid (n=24), linked, D-alanine substituted + 24 Diphosphate | cytosol | - | CN29_RS13215 | -
Isopentadecanoyl-lipoteichoic acid synthesis n=24 unlinked D-alanine substituted | 24 D-alanine + 24 ATP + Isopentadecanoyllipoteichoic acid (n=24), linked, unsubstituted → 24 AMP + 24 H2O + Isopentadecanoyllipoteichoic acid (n=24), linked, D-alanine substituted + 24 Diphosphate | cytosol | - | CN29_RS13215 | -
Isohexadecanoyl-lipoteichoic acid synthesis n=24 unlinked D-alanine substituted | 24 D-alanine + 24 ATP + Isohexadecanoyllipoteichoic acid (n=24), linked, unsubstituted → 24 AMP + 24 H2O + Isohexadecanoyllipoteichoic acid (n=24), linked, D-alanine substituted + 24 Diphosphate | cytosol | - | CN29_RS13215 | -
UDP-N-acetylenolpyruvoylglucosamine reductase | H+ + NADPH + UDP-N-acetyl-3-O-(1-carboxyvinyl)-D-glucosamine → NADP+ + UDP-N-acetylmuramate | cytosol | 1.1.1.158 | CN29_RS08400 | -
UDP-N-acetylmuramoyl-L-alanine synthetase | L-alanine + ATP + UDP-N-acetylmuramate → ADP + H+ + phosphate + UDP-N-acetylmuramoyl-L-alanine | cytosol | 6.3.2.8 | CN29_RS09820 | -
UDP-N-acetylmuramoyl-L-alanyl-D-glutamate synthetase | ATP + D-Glutamate + UDP-N-acetylmuramoyl-L-alanine → ADP + H+ + phosphate + UDP-N-acetylmuramoyl-L-alanyl-D-glutamate | cytosol | 6.3.2.9 | CN29_RS06285 | -
UDP-N-acetylmuramoyl-L-alanyl-D-glutamyl-meso-2,6-diaminopimelate synthetase | meso-2,6-Diaminoheptanedioate + ATP + UDP-N-acetylmuramoyl-L-alanyl-D-glutamate → ADP + H+ + phosphate + UDP-N-acetylmuramoyl-L-alanyl-D-gamma-glutamyl-meso-2,6-diaminopimelate | cytosol | 6.3.2.13 | - | -
UDP-N-acetylmuramoyl-L-alanyl-D-glutamyl-meso-2,6-diaminopimeloyl-D-alanyl-D-alanine synthetase | D-Alanyl-D-alanine + ATP + UDP-N-acetylmuramoyl-L-alanyl-D-gamma-glutamyl-meso-2,6-diaminopimelate → ADP + H+ + phosphate + UDP-N-acetylmuramoyl-L-alanyl-D-glutamyl-meso-2,6-diaminopimeloyl-D-alanyl-D-alanine | cytosol | 6.3.2.15 | - | -
Undecaprenyl diphosphate synthase | Farnesyl diphosphate + 8 Isopentenyl diphosphate → 8 Diphosphate + Undecaprenyl diphosphate | cytosol | 2.5.1.31 | CN29_RS04525 | -
URFGTT | 2-Octaprenyl-6-methoxy-1,4-benzoquinone + S-Adenosyl-L-methionine → 2-Octaprenyl-3-methyl-6-methoxy-1,4-benzoquinone + S-Adenosyl-L-homocysteine + H+ | cytosol | 2.1.1.- | - | -

Subsystem: Cell wall biosynthesis